KBase model GCF_000008545.1: Histidine metabolism
Organism: Thermotoga maritima MSB8
11 reactions and 11 genes.
The model file names no subsystems; reactions are grouped by the subsystem or pathway that their identifiers have in BiGG, VMH, KEGG or MetaCyc, so a group may be only a fragment of its pathway.

1. 5-Amino-2-oxopentanoate:2-oxoglutarate aminotransferase, EC 2.6.1.9
   2-Oxoglutarate + L-histidinol-phosphate <=> L-Glutamate + imidazole acetol-phosphate  (cytosol)
   Genes: TM1040
   KEGG R03243

2. 5-Formiminotetrahydrofolate:L-glutamate N-formiminotransferase, EC 2.1.2.5
   L-Glutamate + 5-Formiminotetrahydrofolate <=> Tetrahydrofolate + N-Formimino-L-glutamate  (cytosol)
   Genes: TM0843
   KEGG R02287

3. 1-(5-phospho-D-ribosyl)-ATP:diphosphate phospho-alpha-D-ribosyl-transferase, EC 2.4.2.17
   ATP + PRPP => PPi + H+ + Phosphoribosyl-ATP  (cytosol)
   Genes: TM1042 or TM1043
   KEGG R01071

4. Phosphoribosyl-ATP pyrophosphohydrolase, EC 3.6.1.31
   H2O + Phosphoribosyl-ATP => PPi + 2 H+ + Phosphoribosyl-AMP  (cytosol)
   Genes: TM1035
   KEGG R04035

5. 1-(5-phospho-D-ribosyl)-AMP 1,6-hydrolase, EC 3.5.4.19
   H2O + Phosphoribosyl-AMP <=> phosphoribosylformiminoaicar-phosphate  (cytosol)
   Genes: TM1035
   KEGG R04037

6. N-(5'-Phospho-D-ribosylformimino)-5-amino-1- (5''-phospho-D-ribosyl)-4-imidazolecarboxamide ketol-isomerase, EC 5.3.1.16
   H+ + phosphoribosylformiminoaicar-phosphate <=> phosphoribulosylformimino-AICAR-phosphate  (cytosol)
   Genes: TM1037
   KEGG R04640

7. Imidazole-glycerol-3-phosphate synthase, EC 2.4.2.-, 4.1.3.-, 4.3.2.10
   L-Glutamine + phosphoribulosylformimino-AICAR-phosphate => L-Glutamate + 2 H+ + D-erythro-imidazol-glycerol-phosphate + AICAR  (cytosol)
   Genes: TM1038 and TM1036
   KEGG R04558

8. D-erythro-1-(Imidazol-4-yl)glycerol 3-phosphate hydro-lyase, EC 4.2.1.19
   D-erythro-imidazol-glycerol-phosphate => H2O + imidazole acetol-phosphate  (cytosol)
   Genes: TM1039
   KEGG R03457

9. L-Histidinol-phosphate phosphohydrolase, EC 3.1.3.15
   H2O + L-histidinol-phosphate => Phosphate + L-Histidinol  (cytosol)
   Genes: TM0804
   KEGG R03013

10. L-Histidinol:NAD+ oxidoreductase, EC 1.1.1.23
   NAD + L-Histidinol <=> NADH + H+ + L-Histidinal  (cytosol)
   Genes: TM1041
   KEGG R03012

11. L-Histidinal:NAD+ oxidoreductase, EC 1.1.1.23
   H2O + NAD + L-Histidinal => NADH + 2 H+ + L-Histidine  (cytosol)
   Genes: TM1041
   KEGG R01163

Genes: TM1040, TM1042, TM1043, TM0804, TM1041, TM1035, TM1037, TM1038, TM1036, TM1039, TM0843